A KEGG organism pathway
Organism: Bifidobacterium animalis subsp. lactis ATCC 27673 (Prokaryotes > Bacteria > Actinomycetota > Bifidobacterium)
The steps and any description are KEGG's general ones. This genome's genes are matched to them by orthology.

## Reaction sequence 1
1) Acetyl-CoA <=> Acetyl phosphate. Acetyl-CoA + Orthophosphate <=> CoA + Acetyl phosphate (R00230, EC 2.3.1.8). Catalysed by phosphate acetyltransferase: BLAC_04915.
2) Acetyl phosphate <=> Acetate. ATP + Acetate <=> ADP + Acetyl phosphate (R00315, EC 2.7.2.1). Catalysed by acetate kinase: BLAC_04920.

## Further reactions
* Succinate <=> Fumarate. Quinone + Succinate <=> Hydroquinone + Fumarate (R02164, EC 1.3.5.1). Catalysed by succinate dehydrogenase flavoprotein subunit: BLAC_05390; succinate dehydrogenase iron-sulfur subunit: BLAC_05395.
* Phosphoenolpyruvate => Oxaloacetate. Orthophosphate + Oxaloacetate <=> H2O + Phosphoenolpyruvate + CO2 (R00345, EC 4.1.1.31). Catalysed by phosphoenolpyruvate carboxylase: BLAC_00295.
* Succinate => Succinyl-CoA. ATP + Succinate + CoA <=> ADP + Orthophosphate + Succinyl-CoA (R00405, EC 6.2.1.5). Catalysed by succinyl-CoA synthetase alpha subunit: BLAC_04175; succinyl-CoA synthetase beta subunit: BLAC_04180.
* 2-Oxoglutarate => Isocitrate. Isocitrate + NADP+ <=> 2-Oxoglutarate + CO2 + NADPH + H+ (R00267, EC 1.1.1.42). Catalysed by isocitrate dehydrogenase: BLAC_03915.
* Isocitrate => cis-Aconitate. Isocitrate <=> cis-Aconitate + H2O (R01900, EC 4.2.1.3). Catalysed by aconitate hydratase: BLAC_05710.
* cis-Aconitate => Citrate. Citrate <=> cis-Aconitate + H2O (R01325, EC 4.2.1.3). Catalysed by aconitate hydratase: BLAC_05710.
* Formate + Tetrahydrofolate => 10-Formyltetrahydrofolate. Tetrahydrofolate + Formate + ATP <=> ADP + Orthophosphate + 10-Formyltetrahydrofolate (R00943, EC 6.3.4.3). Catalysed by formate--tetrahydrofolate ligase: BLAC_01180.
* 10-Formyltetrahydrofolate => 5,10-Methenyltetrahydrofolate. 5,10-Methenyltetrahydrofolate + H2O <=> 10-Formyltetrahydrofolate + H+ (R01655, EC 3.5.4.9). Catalysed by methylenetetrahydrofolate dehydrogenase (NADP+) / methenyltetrahydrofolate cyclohydrolase: BLAC_04990.
* 5,10-Methenyltetrahydrofolate => 5,10-Methylenetetrahydrofolate. 5,10-Methylenetetrahydrofolate + NADP+ <=> 5,10-Methenyltetrahydrofolate + NADPH (R01220, EC 1.5.1.5). Catalysed by methylenetetrahydrofolate dehydrogenase (NADP+) / methenyltetrahydrofolate cyclohydrolase: BLAC_04990.
* 5,10-Methylenetetrahydrofolate => 5-Methyltetrahydrofolate. 5-Methyltetrahydrofolate + NAD+ <=> 5,10-Methylenetetrahydrofolate + NADH + H+ (R07168, EC 1.5.1.54). Catalysed by methylenetetrahydrofolate reductase (NADH): BLAC_04490.

The pathway described above: Carbon fixation pathways in prokaryotes - Bifidobacterium animalis subsp. lactis ATCC 27673
KEGG pathway banl00720
Class: Metabolism > Energy metabolism

Carbon fixation is an important pathway for autotrophs living in various environments. Plants and cyanobacteria fix CO2 as organic compounds using solar energy mainly by the reductive pentose phosphate cycle (also called Calvin cycle, Calvin-Benson cycle, or Calvin-Benson-Bassham cycle). There are, at least, five additional carbon fixation pathways known to exist in autotrophic bacteria and archaea, which differ in reducing compounds, energy source, and oxygen sensitivity of enzymes. (i) The reductive citric acid cycle (Arnon-Buchanan cycle) is found in microaerophiles and anaerobes, such as green sulfur bacteria. In one complete turn of this cycle, four molecules of CO2 are fixed by the enzymes that are sensitive to oxygen, resulting in the production of one molecule of oxaloacetate, which is itself an intermediate of the cycle. (ii) The reductive acetyl-CoA pathway (Wood-Ljungdahl pathway) is found in strictly anaerobic bacteria and archaea (Proteobacteria, Planctomycetes, Spirochaetes, and Euryarchaeota), some of which are methane-forming. A bifunctional enzyme, carbon monoxide dehydrogenase/acetyl-CoA synthase, catalyzes the reactions from CO2 to CO and from CO2 to a methyl group, and then to generate acetyl-CoA. (iii) The 3-hydroxypropionate bicycle is found in some green non-sulphur bacteria of the family Chloroflexaceae. In one complete turn of this bicycle, three molecules of bicarbonate are converted into one molecule of pyruvate. In addition, this bicycle provides the secondary benefit of useful intermediates for biosynthesis: acetyl-CoA, glyoxylate, and succinyl-CoA. (iv) The hydroxypropionate-hydroxybutyrate cycle is found in aerobic Crenarchaeota, Acidianus, Metallosphaera, and Sulfolobales. Some of the intermediates and the carboxylation reactions are the same as in the 3-hydroxypropionate bicycle. One complete turn of this cycle generates two molecules of acetyl-CoA, one of which is reutilized in the the cycle and the other is removed for cell material biosynthesis. (v) The dicarboxylate-hydroxybutyrate cycle was named after its intermediates: succinate (a kind of dicarboxylate) and hydroxybutyrate. This cycle has been found only in Ignicoccus hospitals, a strictly anaerobic hyperthermophilic archaea. Recent genome study suggests that this cycle may exist in Desulfurococcales (to which Ignicoccus belongs) and Thermoproteales (a taxon close to the origin of archaea). The first half of the cycle, from acetyl-CoA to succinate-CoA, corresponds to the reductive citric acid cycle and the latter half of the cycle, from succinate-CoA to two molecules of acetyl-CoA, corresponds to the hydroxypropionate-hydroxybutyrate cycle.

## Modules complete in this genome
* Phosphate acetyltransferase-acetate kinase pathway, acetyl-CoA => acetate (M00579)
